904144.3 (emmamglass/bacterialvaginosis_interactions): Pyrimidine metabolism
Organism: Gardnerella greenwoodii 101
34 reactions and 33 genes.
The model file names no subsystems; reactions are grouped by the subsystem or pathway that their identifiers have in BiGG, VMH, KEGG or MetaCyc, so a group may be only a fragment of its pathway.
The model names genes by KEGG entries, such as gva:HMPREF0424_0317. These are probably homologs, not this organism's own genes.

1. ATP:pseudouridine 5'-phosphotransferase, EC 2.7.1.83
   Pseudouridine + ATP ⇌ Pseudouridine 5'-phosphate + ADP + H+  (cytosol)
   Genes: gva:HMPREF0424_0317

2. ODCase, EC 4.1.1.23
   Orotidylic acid + H+ → UMP + CO2  (cytosol)
   Genes: gva:HMPREF0424_0916 or gva:HMPREF0424_0925

3. Rxnqt-4150, EC 3.1.3.5
   H2O + UMP → Uridine + Phosphate  (cytosol)
   Genes: bana:BARAN1_0251

4. Uridine:Phosphate Alpha-D-Ribosyltransferase, EC 2.4.2.2, 2.4.2.3
   Phosphate + Uridine ⇌ Uracil + Ribose 1-phosphate  (cytosol)
   Genes: atm:ANT_25940

5. deoxyuridine:orthophosphate 2-deoxy-D-ribosyltransferase, EC 2.4.2.1, 2.4.2.23, 2.4.2.3
   Phosphate + Deoxyuridine ⇌ Uracil + deoxyribose-1-phosphate  (cytosol)
   Genes: atm:ANT_25940

6. UMP diphosphorylase, EC 2.4.2.9
   Uracil + PRPP → PPi + H+ + UMP  (cytosol)
   Genes: gva:HMPREF0424_0079

7. Ump Kinase, EC 2.7.4.14, 2.7.4.22, 2.7.4.4
   ATP + H+ + UMP ⇌ ADP + UDP  (cytosol)
   Genes: gvg:HMPREF0421_20809 or oek:FFI11_013145

8. dTTP:uridine 5'-phosphotransferase, EC 2.7.1.48
   TTP + Uridine ⇌ H+ + UMP + dTDP  (cytosol)

9. dUTP:uridine 5'-phosphotransferase, EC 2.7.1.48
   Uridine + dUTP ⇌ H+ + UMP + dUDP  (cytosol)

10. 2'-Deoxyuridine 5'-diphosphate:oxidized-thioredoxin, EC 1.17.4.1
   trdrd + UDP ⇌ dUDP + trdox + H2O  (cytosol)
   Genes: mev:Metev_0772 or gvg:HMPREF0421_21333 or gvg:HMPREF0421_21332

11. ATP:dUMP phosphotransferase, EC 2.7.4.4, 2.7.4.9
   ATP + H+ + dUMP ⇌ ADP + dUDP  (cytosol)
   Genes: gva:HMPREF0424_1272

12. 2'-Deoxycytidine diphosphate:oxidized-thioredoxin 2'-oxidoreductase, EC 1.17.4.1
   CDP + trdrd ⇌ dCDP + H2O + trdox  (cytosol)
   Genes: mev:Metev_0772 or gvg:HMPREF0421_21333 or gvg:HMPREF0421_21332

13. Cytidylate Kinase, EC 2.7.4.14, 2.7.4.25
   ATP + H+ + dCMP ⇌ ADP + dCDP  (cytosol)
   Genes: oek:FFI11_013145

14. Thioredoxin Reductase (Nadph), EC 1.6.4.5, 1.8.1.9
   NADPH + H+ + trdox ⇌ NADP + trdrd  (cytosol)
   Genes: mter:4434518_02166 or pto:PTO0734 or fll:EI427_00450 or gva:HMPREF0424_0054

15. Thymidylate Kinase, EC 2.7.4.12, 2.7.4.13, 2.7.4.9
   ATP + H+ + dTMP ⇌ dTDP + ADP  (cytosol)
   Genes: gva:HMPREF0424_1272

16. 5'-Nucleotidase (Dcmp), EC 3.1.3.-, 3.1.3.5
   dCMP + H2O → Deoxycytidine + Phosphate  (cytosol)
   Genes: bana:BARAN1_0251

17. Cytidine-5'-Monophosphate Phosphohydrolase, EC 3.1.3.5, 3.1.3.91
   CMP + H2O → Cytidine + Phosphate  (cytosol)
   Genes: bana:BARAN1_0251

18. P1,P4-Bis(5'-Uridyl)-Tetraphosphate Uridylohydrolase, EC 3.6.1.17
   UppppU + H2O → UTP + H+ + UMP  (cytosol)
   Genes: pas:Pars_2202

19. CTP synthase, EC 6.3.4.2
   ATP + UTP + H2O + L-Glutamine → ADP + CTP + Phosphate + L-Glutamate + 2 H+  (cytosol)
   Genes: gva:HMPREF0424_0382

20. CTP aminohydrolase, EC 3.5.4.13
   H2O + CTP + H+ ⇌ NH3 + UTP  (cytosol)
   Genes: gva:HMPREF0424_1348

21. Utp:Ammonia Ligase (Adp-Forming), EC 6.3.4.2
   NH3 + ATP + UTP → ADP + Phosphate + CTP + 2 H+  (cytosol)
   Genes: gva:HMPREF0424_0382

22. CARBPSYN-RXN, EC 6.3.5.5
   H2O + 2 ATP + L-Glutamine + H2CO3 → 2 ADP + Phosphate + L-Glutamate + 2 H+ + Carbamoylphosphate  (cytosol)
   Genes: gva:HMPREF0424_0918 or gva:HMPREF0424_0917 or haxi:HAALTHF_04080n

23. ASPCARBTRANS-RXN, EC 2.1.3.2
   Carbamoylphosphate + L-Aspartate → Phosphate + H+ + N-Carbamoyl-L-aspartate  (cytosol)
   Genes: gva:HMPREF0424_0927

24. Dihydroorotase, EC 3.5.2.3
   N-Carbamoyl-L-aspartate + H+ ⇌ S-Dihydroorotate + H2O  (cytosol)
   Genes: gva:HMPREF0424_0926

25. (S)-dihydroorotate:quinone oxidoreductase, EC 1.3.5.2
   Chinone + S-Dihydroorotate ⇌ Orotate + Quinol  (cytosol)
   Genes: gva:HMPREF0424_0305

26. OPRT, EC 2.4.2.10
   PPi + H+ + Orotidylic acid ⇌ PRPP + Orotate  (cytosol)
   Genes: bbv:HMPREF9228_0289 or gva:HMPREF0424_0921

27. (S)-Dihydroorotate:Nad+ Oxidoreductase, EC 1.3.1.14, 1.3.3.2
   NAD + S-Dihydroorotate ⇌ NADH + H+ + Orotate  (cytosol)
   Genes: gva:HMPREF0424_0923

28. Dctp Deaminase, EC 3.5.4.13
   dCTP + H2O + H+ ⇌ NH3 + dUTP  (cytosol)
   Genes: gva:HMPREF0424_1348

29. Dutp Pyrophosphatase, EC 3.6.1.19, 3.6.1.23
   H2O + dUTP → PPi + dUMP + 2 H+  (cytosol)
   Genes: gva:HMPREF0424_0703 or cst:CLOST_0588 or gva:HMPREF0424_0340

30. 5'-Nucleotidase (Dump), EC 3.1.3.5
   H2O + dUMP → Deoxyuridine + Phosphate  (cytosol)
   Genes: bana:BARAN1_0251

31. 5,10-Methylenetetrahydrofolate:dUMP C-methyltransferase, EC 2.1.1.45
   5-10-Methylenetetrahydrofolate + dUMP → dTMP + Dihydrofolate  (cytosol)
   Genes: gva:HMPREF0424_0404

32. 5'-nucleotidase (dTMP), EC 3.1.3.35, 3.1.3.5
   dTMP + H2O → Thymidine + Phosphate  (cytosol)
   Genes: bana:BARAN1_0251

33. Cytidine-5'-Monophosphate Phosphoribohydrolase, EC 3.2.2.10
   H2O + CMP ⇌ Cytosine + alpha-D-Ribose 5-phosphate  (cytosol)
   Genes: prag:EKN56_03970

34. Cytidylate Kinase, EC 2.7.4.14, 2.7.4.25
   ATP + CMP + H+ ⇌ ADP + CDP  (cytosol)
   Genes: oek:FFI11_013145